Organism: Homo sapiens
Category: Metabolic

Description:
A triglyceride (TG, triacylglycerol, TAG, or triacylglyceride) is an ester derived from glycerol and three fatty acids. Triglycerides are the main constituents of body fat in humans and other animals, as well as vegetable fat. They are also present in the blood to enable the bidirectional transference of adipose fat and blood glucose from the liver, and are a major component of human skin oils. (Wikipedia) De novo biosynthesis of triglycerides is also known as the phosphatidic acid pathway, and it is mainly associated with the liver and adipose tissue. All membrane-localized enzymes are coloured dark green in the image. First, dihydroxyacetone phosphate (or glycerone phosphate) from glycolysis is used by the cytosolic enzyme glycerol-3-phosphate dehydrogenase [NAD(+)] to synthesize sn-glycerol 3-phosphate. Second, the mitochondrial outer membrane enzyme glycerol-3-phosphate acyltransferase esterifies an acyl-group to the sn-1 position of sn-glycerol 3-phosphate to form 1-acyl-sn-glycerol 3-phosphate (lysophosphatidic acid or LPA). The next three steps are localized to the endoplasmic reticulum membrane. The enzyme 1-acyl-sn-glycerol-3-phosphate acyltransferase converts LPA into phosphatidic acid (1,2-diacyl-sn-glycerol 3-phosphate) by esterifying an acyl-group to the sn-2 position of the glycerol backbone. Next, magnesium-dependent phosphatidate phosphatase catalyzes the conversion of phosphatidic acid into diacylglycerol. Last, the enzyme diacylglycerol O-acyltransferase synthesizes triacylglycerol from diacylglycerol and a fatty acyl-CoA.

Steps:
1. NADH + Dihydroxyacetone phosphate + Hydrogen Ion => NAD + Glycerol 3-phosphate; catalyst: Glycerol-3-phosphate dehydrogenase [NAD(+)], cytoplasmic (GPD1)
2. Oleoyl-CoA + Glycerol 3-phosphate => Coenzyme A + LPA(18:1(9Z)/0:0); catalyst: Glycerol-3-phosphate acyltransferase 1, mitochondrial (GPAM)
3. Tetracosanoyl-CoA + LPA(18:1(9Z)/0:0) => Coenzyme A + PA(18:1(9Z)/24:0); catalyst: 1-acyl-sn-glycerol-3-phosphate acyltransferase alpha (AGPAT1)
4. PA(18:1(9Z)/24:0) + Water => DG(18:1(9Z)/24:0/0:0) + Phosphate; catalyst: Phosphatidate phosphatase LPIN1 (LPIN1)
5. DG(18:1(9Z)/24:0/0:0) + Arachidonyl-CoA => Coenzyme A + TG(18:1(9Z)/24:0/20:4(5Z,8Z,11Z,14Z)); catalyst: Diacylglycerol O-acyltransferase 1 (DGAT1)

Linked pathways:
Glycolysis via Dihydroxyacetone phosphate

Proteins:
Glycerol-3-phosphate acyltransferase 1, mitochondrial (GPAM, Q9HCL2); Glycerol-3-phosphate dehydrogenase [NAD(+)], cytoplasmic (GPD1, P21695); 1-acyl-sn-glycerol-3-phosphate acyltransferase alpha (AGPAT1, Q99943); Diacylglycerol O-acyltransferase 1 (DGAT1, O75907); Phosphatidate phosphatase LPIN1 (LPIN1, Q14693)

Metabolites:
Arachidonyl-CoA; Coenzyme A; DG(18:1(9Z)/24:0/0:0); Dihydroxyacetone phosphate; Glycerol 3-phosphate; Hydrogen Ion; LPA(18:1(9Z)/0:0); NAD; NADH; Oleoyl-CoA; PA(18:1(9Z)/24:0); Phosphate; TG(18:1(9Z)/24:0/20:4(5Z,8Z,11Z,14Z)); Tetracosanoyl-CoA; Water

References:
PMID 18238778, PMID 21873652, PMID 16214399, PMID 8944226, PMID 24549054, PMID 7772607, PMID 14702039, PMID 17974005

Pathway: De Novo Triacylglycerol Biosynthesis TG(18:1(9Z)/24:0/20:4(5Z,8Z,11Z,14Z)) (SMP0022236, PW023111)